Path2Models BMID000000140787: Pantothenate and CoA biosynthesis
Organism: Dyadobacter fermentans (strain ATCC 700827 / DSM 18053 / NS114)
20 reactions and 33 genes.
The model assigns no subsystems; reactions are grouped by the KEGG pathway of their KEGG reaction, so a group may be only a fragment of its pathway. Arrows are two-way because the pipeline did not curate directions.

reaction | equation | compartment | EC | gene rule | PMID
MNXR392_i: pyruvate:pyruvate acetaldehydetransferase (decarboxylating) | H(+) + 2 pyruvate <=> CO(2) + 2-acetyllactate | intracellular | 2.2.1.6, 4.1.3.18 | Dfer_3680 or Dfer_3681 or MetaCyc_GI24_3700_MONOMER or MetaCyc_GI24_3701_MONOMER | -
MNXR3145_i: 2,3-Dihydroxy-3-methylbutanoate:NADP+ oxidoreductase (isomerizing) | H(+) + 2-acetyllactate + NADPH <=> NADP(+) + 2,3-dihydroxy-3-methylbutanoate | intracellular | 1.1.1.86 | Dfer_3679 or MetaCyc_GI24_3699_MONOMER | -
MNXR1535_i: 2,3-Dihydroxy-3-methylbutanoate hydro-lyase | 2,3-dihydroxy-3-methylbutanoate <=> H2O + 3-methyl-2-oxobutanoate | intracellular | 4.2.1.9 | Dfer_3684 or Dfer_4563 or MetaCyc_GI24_3704_MONOMER or MetaCyc_GI24_4602_MONOMER | -
MNXR32586_i: L-Valine:2-oxoglutarate aminotransferase | 3-methyl-2-oxobutanoate + L-glutamate <=> L-valine zwitterion + 2-oxoglutarate | intracellular | 2.6.1.42, 2.6.1.6 | Dfer_3303 or Dfer_2723 or MetaCyc_GI24_3316_MONOMER | -
MNXR3626_i: 5,10-Methylenetetrahydrofolate:3-methyl-2-oxobutanoate hydroxymethyltransferase | (6R)-5,10-methylenetetrahydrofolate + H2O + 3-methyl-2-oxobutanoate <=> (6S)-5,6,7,8-tetrahydrofolate + 2-dehydropantoate | intracellular | 2.1.2.11 | Dfer_3775 or MetaCyc_GI24_3796_MONOMER | -
MNXR1788_i: (R)-Pantoate:NADP+ 2-oxidoreductase | H(+) + NADPH + 2-dehydropantoate <=> NADP(+) + (R)-pantoate | intracellular | 1.1.1.169 | Dfer_0751 or MetaCyc_GI24_755_MONOMER | -
MNXR4088_i: (R)-Pantoate:beta-alanine ligase (AMP-forming) | H(+) + diphosphate(3-) + AMP + (R)-pantothenate <=> beta-alanine zwitterion + ATP + (R)-pantoate | intracellular | 6.3.2.1 | Dfer_4557 or MetaCyc_GI24_4596_MONOMER | -
MNXR855_i: L-aspartate 1-carboxy-lyase (beta-alanine-forming) | H(+) + L-aspartate(1-) <=> CO(2) + beta-alanine zwitterion | intracellular | 4.1.1.11, 4.1.1.15 | Dfer_4555 or MetaCyc_GI24_4594_MONOMER | -
MNXR6078_i: Pantothenate amidohydrolase | H2O + (R)-pantothenate <=> beta-alanine zwitterion + (R)-pantoate | intracellular | 3.5.1.22 | Dfer_4557 | -
MNXR4382_i: N-[(R)-4'-Phosphopantothenoyl]-L-cysteine carboxy-lyase | H(+) + N-[(R)-4-phosphonatopantothenoyl]-L-cysteinate <=> CO(2) + D-pantetheine 4'-phosphate | intracellular | 4.1.1.36 | Dfer_5212 or MetaCyc_GI24_5258_MONOMER | -
MNXR5843_i: ATP:pantothenate 4'-phosphotransferase | H(+) + D-pantetheine 4'-phosphate + ADP <=> pantetheine + ATP | intracellular | 2.7.1.33, 2.7.1.34 | Dfer_4140 or Dfer_5203 | -
MNXR4514_i: ATP:pantetheine-4'-phosphate adenylyltransferase | H(+) + ATP + D-pantetheine 4'-phosphate <=> diphosphate(3-) + 3'-dephospho-CoA(2-) | intracellular | 2.7.7.3 | Dfer_0236 or MetaCyc_GI24_237_MONOMER | -
MNXR1772_i: ATP:dephospho-CoA 3'-phosphotransferase | H(+) + CoA + ADP <=> ATP + 3'-dephospho-CoA(2-) | intracellular | 2.7.1.24 | Dfer_4929 or MetaCyc_GI24_4971_MONOMER | -
MNXR1773_i: Dephospho-CoA nucleotidohydrolase | H2O + 3'-dephospho-CoA(2-) <=> 2 H(+) + AMP + D-pantetheine 4'-phosphate | intracellular | 3.6.1.9 | Dfer_0236 | -
MNXR35616_i: [Acyl-carrier-protein] 4'-pantetheine-phosphohydrolase | H2O + holo-[acyl-carrier protein] <=> apo-[acyl-carrier protein] + D-pantetheine 4'-phosphate | intracellular | 3.1.4.14 | MetaCyc_GI24_1860_MONOMER | -
MNXR35618_i: CoA:apo-[acyl-carrier-protein] pantetheinephosphotransferase | CoA + apo-[acyl-carrier protein] <=> adenosine 3',5'-bisphosphate + holo-[acyl-carrier protein] | intracellular | 2.7.8.-, 2.7.8.7 | MetaCyc_GI24_2900_MONOMER or MetaCyc_GI24_5840_MONOMER | -
MNXR4401_i: (R)-4'-Phosphopantothenate:L-cysteine ligase | H(+) + diphosphate(3-) + AMP + N-[(R)-4-phosphonatopantothenoyl]-L-cysteinate <=> ATP + (R)-4'-phosphopantothenate + L-cysteine zwitterion | intracellular | 6.3.2.5 | Dfer_5212 | -
MNXR4400_i: (R)-4'-Phosphopantothenate:L-cysteine ligase | (R)-4'-phosphopantothenate + L-cysteine zwitterion + CTP(3-) <=> H(+) + diphosphate(3-) + CMP + N-[(R)-4-phosphonatopantothenoyl]-L-cysteinate | intracellular | 6.3.2.5 | Dfer_5212 or MetaCyc_GI24_5258_MONOMER | -
MNXR15661_i: ATP:pantothenate 4'-phosphotransferase | H(+) + N-[(R)-4-phosphonatopantothenoyl]-L-cysteinate + ADP <=> ATP + N-[(R)-pantothenoyl]-L-cysteinate | intracellular | 2.7.1.33 | Dfer_4140 or Dfer_5203 | -
MNXR4362_i: ATP:pantothenate 4'-phosphotransferase | H(+) + (R)-4'-phosphopantothenate + ADP <=> ATP + (R)-pantothenate | intracellular | 2.7.1.33 | Dfer_4140 or Dfer_5203 or MetaCyc_GI24_5249_MONOMER | -